# Peptidoglycan biosynthesis - Dehalococcoides mccartyi BTF08
KEGG pathway dmc00550
Organism: Dehalococcoides mccartyi BTF08 (Prokaryotes > Bacteria > Chloroflexota > Dehalococcoides)
Projected from a reference pathway through KEGG orthologs, so not all of it need apply to this organism.
Class: Metabolism > Glycan biosynthesis and metabolism

## Reactions
- D-Alanine <=> D-Alanyl-D-alanine. ATP + 2 D-Alanine <=> ADP + Orthophosphate + D-Alanyl-D-alanine (R01150, EC 6.3.2.4). Catalysed by D-alanine-D-alanine ligase: ddl (btf_589).
- trans,trans-Farnesyl diphosphate => di-trans,poly-cis-Undecaprenyl diphosphate. trans,trans-Farnesyl diphosphate + 8 Isopentenyl diphosphate <=> di-trans,poly-cis-Undecaprenyl diphosphate + 8 Diphosphate (R06447, EC 2.5.1.31). Catalysed by undecaprenyl diphosphate synthase: uppS (btf_341).
